TCA cycle in an organism or community that the file does not name
Subsystem of SRR9274896.asm1 (Gibbons-Lab/2021_microbiome_course_data), a genome-scale metabolic model of an organism or community that the file does not name. It holds 5 reactions and 11 genes.
The model file names no subsystems; reactions are grouped by the subsystem or pathway that their identifiers have in BiGG, VMH, KEGG or MetaCyc, so a group may be only a fragment of its pathway.

reaction | equation | compartment | EC | gene rule | PMID
FRD5 | Fumarate + Menaquinol 6 → Menaquinone 6 + Succinate | cytosol | 1.3.99.1 | - | -
2-oxoglutarate synthase (rev) | 2-Oxoglutarate + Coenzyme A + Oxidized ferredoxin → H+ + CO2 + Reduced ferredoxin + Succinyl-CoA | cytosol | 1.2.7.3 | k141_1632_13 and k141_1632_14 | -
Pyruvate carboxylase | ATP + Bicarbonate + Pyruvate → ADP + H+ + Oxaloacetate + Phosphate | cytosol | 6.4.1.1 | k141_1420_5 or k141_282_1 or k141_555_1 or k141_891_7 or k141_891_8 or (k141_1420_5 and k141_891_7) | -
Pyruvate dehydrogenase (dihydrolipoamide dehydrogenase) reversible | Dihydrolipoamide + Nicotinamide adenine dinucleotide → H+ + Lipoamide + Nicotinamide adenine dinucleotide - reduced | cytosol | 1.8.1.4 | k141_1634_1 or k141_591_7 or k141_678_11 or k141_882_1 | -
Oxoglutarate dehydrogenase (lipoamide) | 2-Oxoglutarate + H+ + Lipoamide ⇌ CO2 + S Succinyldihydrolipoamide | cytosol | 1.2.4.2 | - | -

Genes: k141_1632_13, k141_1632_14, k141_1420_5, k141_282_1, k141_555_1, k141_891_7, k141_891_8, k141_1634_1, k141_591_7, k141_678_11, k141_882_1